Pathway: Mismatch repair - Burkholderia glumae LMG 2196 = ATCC 33617
KEGG pathway bgu03430
Organism: Burkholderia glumae LMG 2196 = ATCC 33617 (Prokaryotes > Bacteria > Betaproteobacteria > Burkholderia)
Projected from a reference pathway through KEGG orthologs, so not all of it need apply to this organism.
Only part of this genome's gene assignments is listed here.
Class: Genetic Information Processing > Replication and repair

## Genes
* ligA (KS03_2230): DNA ligase, NAD-dependent [K01972; EC 6.5.1.2]
* dnaE (KS03_99): DNA polymerase III, alpha subunit [K02337; EC 2.7.7.7]
* dnaN (KS03_917): DNA polymerase III, beta subunit [K02338; EC 2.7.7.7]
* KS03_280: DNA polymerase III chi subunit, HolC family protein [K02339; EC 2.7.7.7]
* holA (KS03_1478): DNA polymerase III, delta subunit [K02340; EC 2.7.7.7]
* holB (KS03_2347): DNA polymerase III, delta' subunit [K02341; EC 2.7.7.7]
* KS03_1769: exonuclease, DNA polymerase III, epsilon subunit family domain protein [K02342; EC 2.7.7.7]
* dnaQ (KS03_2063): DNA polymerase III, epsilon subunit [K02342; EC 2.7.7.7]
* dnaX (KS03_2403): DNA polymerase III, subunit gamma and tau [K02343; EC 2.7.7.7]
* ssb (KS03_563): single-stranded DNA-binding family protein [K03111]
* mutS (KS03_3200): DNA mismatch repair protein MutS [K03555]
* mutL (KS03_1574): DNA mismatch repair MutL family protein [K03572]
* xseA (KS03_359): exodeoxyribonuclease VII, large subunit [K03601; EC 3.1.11.6]
* xseB (KS03_4344): exodeoxyribonuclease VII, small subunit [K03602; EC 3.1.11.6]
* KS03_3023: hypothetical protein [K03657; EC 5.6.2.4]
* KS03_157: D12 class N6 adenine-specific DNA methyltransferase family protein [K06223; EC 2.1.1.72]
* KS03_2879: D12 class N6 adenine-specific DNA methyltransferase family protein [K06223; EC 2.1.1.72]
* recJ (KS03_3228): single-stranded-DNA-specific exonuclease RecJ [K07462; EC 3.1.-.-]
